Escherichia_albertii_Metacyc (JunGeng/Microbiota-D3): methylglyoxal degradation I
Organism: Escherichia albertii
3 reactions and 4 genes.

1. S-lactoylglutathione hydrolase;glyoxalase II (cytoplasmic);hydroxyacylglutathione hydrolase (GLYOXII-RXN), EC 3.1.2.6
   (R)-S-lactoylglutathione + H2O → (R)-lactate + glutathione + H+  (system)
   Genes: WP_001109492.1 or WP_044713561.1

2. D-lactate dehydrogenase (DLACTDEHYDROGFAD-RXN), EC 1.1.5.12
   (R)-lactate + UQ → pyruvate + UQH2  (system)
   Genes: WP_000097349.1

3. glyoxalase I (GLYOXI-RXN), EC 4.4.1.5
   (R)-S-lactoylglutathione ⇌ glutathione + methylglyoxal  (system)
   Genes: gloA